# Riboflavin metabolism - Aeromonas hydrophila AL06-06
KEGG pathway ahh00740
Organism: Aeromonas hydrophila AL06-06 (Prokaryotes > Bacteria > other Gammaproteobacteria > Aeromonas)
The steps and any description are KEGG's general ones. This genome's genes are matched to them by orthology.
Only part of this genome's gene assignments is listed here.
Class: Metabolism > Metabolism of cofactors and vitamins

Riboflavin biosynthesis, plants and bacteria, GTP => riboflavin/FMN/FAD (module M00125, complete in this genome):
Step 1: GTP => 2,5-Diamino-6-(5-phospho-D-ribosylamino)pyrimidin-4(3H)-one. GTP + 4 H2O <=> Formate + 2,5-Diamino-6-(5-phospho-D-ribosylamino)pyrimidin-4(3H)-one + 2 Orthophosphate (R00425, EC 3.5.4.25). Catalysed by GTP cyclohydrolase II: RY45_09830; 3,4-dihydroxy 2-butanone 4-phosphate synthase / GTP cyclohydrolase II: RY45_17175.
Step 2: 2,5-Diamino-6-(5-phospho-D-ribosylamino)pyrimidin-4(3H)-one => 5-Amino-6-(5'-phosphoribosylamino)uracil. 2,5-Diamino-6-(5-phospho-D-ribosylamino)pyrimidin-4(3H)-one + H2O <=> 5-Amino-6-(5'-phosphoribosylamino)uracil + Ammonia (R03459, EC 3.5.4.26). Catalysed by diaminohydroxyphosphoribosylaminopyrimidine deaminase / 5-amino-6-(5-phosphoribosylamino)uracil reductase: ribD (RY45_17185).
Step 3: 5-Amino-6-(5'-phosphoribosylamino)uracil => 5-Amino-6-(5'-phospho-D-ribitylamino)uracil. 5-Amino-6-(5'-phospho-D-ribitylamino)uracil + NADP+ <=> 5-Amino-6-(5'-phosphoribosylamino)uracil + NADPH + H+ (R03458, EC 1.1.1.193). Catalysed by diaminohydroxyphosphoribosylaminopyrimidine deaminase / 5-amino-6-(5-phosphoribosylamino)uracil reductase: ribD.
Step 4: 5-Amino-6-(5'-phospho-D-ribitylamino)uracil => 5-Amino-6-(1-D-ribitylamino)uracil. 5-Amino-6-(5'-phospho-D-ribitylamino)uracil + H2O <=> 5-Amino-6-(1-D-ribitylamino)uracil + Orthophosphate (R07280, EC 3.1.3.104). Catalysed by FMN hydrolase / 5-amino-6-(5-phospho-D-ribitylamino)uracil phosphatase: RY45_02705.
Step 5: New starting compound: D-Ribulose 5-phosphate => L-3,4-Dihydroxybutan-2-one 4-phosphate. D-Ribulose 5-phosphate <=> L-3,4-Dihydroxybutan-2-one 4-phosphate + Formate (R07281, EC 4.1.99.12). Catalysed by 3,4-dihydroxy 2-butanone 4-phosphate synthase: RY45_06985; 3,4-dihydroxy 2-butanone 4-phosphate synthase / GTP cyclohydrolase II: RY45_17175.
Step 6: 5-Amino-6-(1-D-ribitylamino)uracil + L-3,4-Dihydroxybutan-2-one 4-phosphate => 6,7-Dimethyl-8-(D-ribityl)lumazine. 5-Amino-6-(1-D-ribitylamino)uracil + L-3,4-Dihydroxybutan-2-one 4-phosphate <=> 6,7-Dimethyl-8-(D-ribityl)lumazine + 2 H2O + Orthophosphate (R04457, EC 2.5.1.78). Catalysed by 6,7-dimethyl-8-ribityllumazine synthase: ribH (RY45_17165).
Step 7: 6,7-Dimethyl-8-(D-ribityl)lumazine => Riboflavin. 2 6,7-Dimethyl-8-(D-ribityl)lumazine <=> Riboflavin + 5-Amino-6-(1-D-ribitylamino)uracil (R00066, EC 2.5.1.9). Catalysed by riboflavin synthase: RY45_12250, RY45_17180.
Step 8: Riboflavin => FMN. ATP + Riboflavin <=> ADP + FMN (R00549, EC 2.7.1.26). Catalysed by riboflavin kinase / FMN adenylyltransferase: RY45_03865.
Step 9: FMN => FAD. ATP + FMN <=> Diphosphate + FAD (R00161, EC 2.7.7.2). Catalysed by riboflavin kinase / FMN adenylyltransferase: RY45_03865.

Further reactions:
FMN => Riboflavin. FMN + H2O <=> Riboflavin + Orthophosphate (R00548, EC 3.1.3.102, 3.1.3.2). Catalysed by acid phosphatase (class B): RY45_02425; FMN hydrolase / 5-amino-6-(5-phospho-D-ribitylamino)uracil phosphatase: RY45_02705.
Riboflavin => Reduced riboflavin. Reduced riboflavin + NADP+ <=> Riboflavin + NADPH + H+ (R05707, EC 1.5.1.41). Catalysed by NAD(P)H-flavin reductase: fre (RY45_00785).
FMN => Reduced FMN. Reduced FMN + NAD+ <=> FMN + NADH + H+ (R05705, EC 1.5.1.41). Catalysed by NAD(P)H-flavin reductase: fre.
Dimethylallyl phosphate + Reduced FMN => Prenylated FMNH2. Dimethylallyl phosphate + Reduced FMN <=> Prenylated FMNH2 + Orthophosphate (R11225, EC 2.5.1.129). Catalysed by flavin prenyltransferase: RY45_18245.
FMN => Reduced FMN. Reduced FMN + NADP+ <=> FMN + NADPH + H+ (R05706, EC 1.5.1.38). Catalysed by FMN reductase (NADPH): RY45_09800.
Riboflavin => Reduced riboflavin. Reduced riboflavin + NAD+ <=> Riboflavin + NADH + H+ (R09750, EC 1.5.1.41). Catalysed by NAD(P)H-flavin reductase: fre.
Dimethylallyl diphosphate => Dimethylallyl phosphate. Dimethylallyl diphosphate + H2O <=> Dimethylallyl phosphate + Orthophosphate (R12896, EC 3.6.1.-). Catalysed by ADP-ribose diphosphatase: nudF (RY45_19475).

Modules complete in this genome:
Riboflavin biosynthesis, plants and bacteria, GTP => riboflavin/FMN/FAD (M00125)
